Organism: Rattus norvegicus
Category: Metabolite Pathway / Metabolic
Propagated by homology from SMP0019516

Summary
A triglyceride (TG, triacylglycerol, TAG, or triacylglyceride) is an ester derived from glycerol and three fatty acids. Triglycerides are the main constituents of body fat in humans and other animals, as well as vegetable fat. They are also present in the blood to enable the bidirectional transference of adipose fat and blood glucose from the liver, and are a major component of human skin oils. (Wikipedia) De novo biosynthesis of triglycerides is also known as the phosphatidic acid pathway, and it is mainly associated with the liver and adipose tissue. All membrane-localized enzymes are coloured dark green in the image. First, dihydroxyacetone phosphate (or glycerone phosphate) from glycolysis is used by the cytosolic enzyme glycerol-3-phosphate dehydrogenase [NAD(+)] to synthesize sn-glycerol 3-phosphate. Second, the mitochondrial outer membrane enzyme glycerol-3-phosphate acyltransferase esterifies an acyl-group to the sn-1 position of sn-glycerol 3-phosphate to form 1-acyl-sn-glycerol 3-phosphate (lysophosphatidic acid or LPA). The next three steps are localized to the endoplasmic reticulum membrane. The enzyme 1-acyl-sn-glycerol-3-phosphate acyltransferase converts LPA into phosphatidic acid (1,2-diacyl-sn-glycerol 3-phosphate) by esterifying an acyl-group to the sn-2 position of the glycerol backbone. Next, magnesium-dependent phosphatidate phosphatase catalyzes the conversion of phosphatidic acid into diacylglycerol. Last, the enzyme diacylglycerol O-acyltransferase synthesizes triacylglycerol from diacylglycerol and a fatty acyl-CoA.

Reactions among these elements
1. Dihydroxyacetone phosphate + NADH => Glycerol 3-phosphate + NAD; enzyme: Glycerol-3-phosphate dehydrogenase [NAD(+)], cytoplasmic
2. Docosanoyl-CoA + Glycerol 3-phosphate => Coenzyme A + LysoPA(22:0/0:0); enzyme: Glycerol-3-phosphate acyltransferase (Gpat2)
3. LysoPA(22:0/0:0) + Pentadecanoyl-CoA => Coenzyme A + PA(22:0/15:0); enzyme: 1-Acyl-sn-glycerol-3-phosphate acyltransferase
4. PA(22:0/15:0) + Water => DG(22:0/15:0/0:0) + Phosphate; enzyme: Phosphatidate phosphatase
5. DG(22:0/15:0/0:0) + α-Linolenoyl-CoA => TG(22:0/15:0/18:3(9Z,12Z,15Z)) + Coenzyme A; enzyme: Diacylglycerol O-acyltransferase

Proteins
Glycerol-3-phosphate dehydrogenase [NAD(+)], cytoplasmic (Gpd1, Q5I0F4)

Metabolites
Coenzyme A; DG(22:0/15:0/0:0); Dihydroxyacetone phosphate; Docosanoyl-CoA; Glycerol 3-phosphate; Hydrogen Ion; LysoPA(22:0/0:0); NAD; NADH; PA(22:0/15:0); Pentadecanoyl-CoA; Phosphate; TG(22:0/15:0/18:3(9Z,12Z,15Z)); Water; α-Linolenoyl-CoA

References
PMID 15057822, PMID 22673903

Pathway: De Novo Triacylglycerol Biosynthesis TG(22:0/15:0/18:3(9Z,12Z,15Z)) (SMP0169379)